One subsystem of 1950664.0 (lanl/friendlyNets), a genome-scale metabolic model of Bacteroidales bacterium UBA5918: 4 reactions and 4 genes.
The model file names no subsystems; reactions are grouped by the subsystem or pathway that their identifiers have in BiGG, VMH, KEGG or MetaCyc, so a group may be only a fragment of its pathway.

- L-Lysine ⇌ L-beta-Lysine in the cytosol. L-Lysine 2,3-aminomutase (EC 5.4.3.2), encoded by MDA3821928.1.
- Acetoacetate + Butyryl-CoA ⇌ Butyrate + Acetoacetyl-CoA in the cytosol. Butanoyl-CoA:acetoacetate CoA-transferase (EC 2.8.3.9), encoded by MDA3821767.1 or MDA3821766.1.
- H2O + NAD + Saccharopine ⇌ NADH + L-Glutamate + H+ + 2-Aminoadipate 6-semialdehyde in the cytosol. N6-(L-1,3-Dicarboxypropyl)-L-lysine:NAD+ oxidoreductase (EC 1.5.1.9), encoded by MDA3821561.1.
- 2-Oxo-6-aminocaproate → delta1-Piperideine-2-carboxylate + H2O + H+ in the cytosol. 6-Amino-2-oxohexanoate cyclation, no gene assigned.

Genes: MDA3821928.1, MDA3821767.1, MDA3821766.1, MDA3821561.1

Subsystem: Lysine degradation